One subsystem of Core_model_1_0_0_alpha (Toepfer-Lab/C3-C4_spectrum), a genome-scale metabolic model of an organism or community that the file does not name: 3 reactions.

1. ACETOLACTSYN-RXN:Acetolactate synthase, EC 2.2.1.6
   H+ + 2 Pyruvate -> 2-ACETO-LACTATE + CARBON-DIOXIDE  (plastid)

2. ACETOLACTREDUCTOISOM-RXN:Ketol-acid reductoisomerase, EC 1.1.1.86
   2-ACETO-LACTATE + H+ + NADPH -> NADP + DIOH_ISOVALERATE  (plastid)

3. DIHYDROXYISOVALDEHYDRAT-RXN:Dihydroxy-acid dehydratase, EC 4.2.1.9
   DIOH_ISOVALERATE -> 2-KETO-ISOVALERATE + H2O  (plastid)

Subsystem: valinebiosynthesis